Alternate Carbon and Nitrogen source, Nucleotide Metabolism in an organism or community that the file does not name
Subsystem of 49688 (SBRG/Pseudomonas_putida_GEMs), a genome-scale metabolic model of an organism or community that the file does not name. It holds 5 reactions and 5 genes.
The model file names no subsystems; reactions are grouped by the subsystem or pathway that their identifiers have in BiGG, VMH, KEGG or MetaCyc, so a group may be only a fragment of its pathway.

- 3-Ureidoisobutyrate + H2O + 2 H+ => L-3-Amino-isobutanoate + CO2 + Ammonium in the cytosol. beta ureidopropionase (EC 3.5.1.6), encoded by PP_4034.
- 5-Hydroxy-2-oxo-4-ureido-2,5-dihydro-1H-imidazole-5-carboxylate + H+ => Allantoin + CO2 in the cytosol. 2 oxo 4 hydroxy 4 carboxy 5 ureidoimidazoline decarboxylase, encoded by PP_4287.
- Allantoin (alltn__R_c) <=> Allantoin (alltn_c) in the cytosol. allantoin racemase (EC 5.1.99.3), encoded by PP_4310.
- 5-Hydroxy-2-oxo-4-ureido-2,5-dihydro-1H-imidazole-5-carboxylate + H+ => Allantoin + CO2 in the cytosol. 2 oxo 4 hydroxy 4 carboxy 5 ureidoimidazoline decarboxylase alltn R producing, encoded by PP_s0001.
- H2O + O2 + Urate => 5-Hydroxyisourate + Hydrogen peroxide + H+ in the cytosol. uricase (EC 1.7.3.3), encoded by PP_3099.

Genes: PP_4310, PP_4034, PP_4287, PP_s0001, PP_3099